# DNA replication - Synechococcus elongatus UTEX 2973
KEGG pathway syu03030
Organism: Synechococcus elongatus UTEX 2973 (Prokaryotes > Bacteria > Cyanobacteriota > Synechococcus)
Derived from the reference map by orthology, which does not show that the pathway is active here.
Class: Genetic Information Processing > Replication and repair

Genes:
  M744_01770: exonuclease [K02342; EC 2.7.7.7]
  M744_00090: DNA polymerase III subunit alpha [K02337; EC 2.7.7.7]
  M744_05350: DNA polymerase III subunit alpha [K02337; EC 2.7.7.7]
  M744_12175: DNA polymerase III subunits gamma and tau [K02343; EC 2.7.7.7]
  M744_02610: DNA polymerase III subunit delta' [K02341; EC 2.7.7.7]
  M744_00955: DNA polymerase III subunit delta [K02340; EC 2.7.7.7]
  M744_03100: DNA polymerase III subunit beta [K02338; EC 2.7.7.7]
  M744_09995: helicase DnaB [K02314; EC 5.6.2.3]
  M744_10165: DNA primase [K02316; EC 2.7.7.101]
  M744_01510: single-stranded DNA-binding protein [K03111]
  M744_05430: ribonuclease H [K03469; EC 3.1.26.4]
  M744_12340: ribonuclease HII [K03470; EC 3.1.26.4]
  ligA (M744_01635): NAD-dependent DNA ligase LigA [K01972; EC 6.5.1.2]
